One subsystem of AGORA2 Enterococcus faecalis RM3817, a genome-scale metabolic model of Enterococcus faecalis RM3817, version 2.01: 3 reactions.

1. Beta-2-1 fructan degradation, extracellular, EC 3.2.1.65
   2 H2O + Kestose (2 fru, 1 glc inulin-type fructo-oligosaccharide) => 2 D-Fructose + D-glucose  (extracellular space)

2. Beta-2-1 fructan degradation, extracellular, EC 3.2.1.65
   4 H2O + Kestopentaose (4 fru, 1 glc inulin-type fructo-oligosaccharide) => 4 D-Fructose + D-glucose  (extracellular space)

3. Beta-2-1 fructan degradation, extracellular, EC 3.2.1.65
   3 H2O + Kestotetraose (3 fru, 1 glc inulin-type fructo-oligosaccharide) => 3 D-Fructose + D-glucose  (extracellular space)

Subsystem: Plant polysaccharide degradation